One subsystem of Ruminococcus lactaris ATCC 29176 (cgj-tang/MAMBO_MCMC_run), a genome-scale metabolic model of [Ruminococcus] lactaris ATCC 29176: 7 reactions and 5 genes.
The model file names no subsystems; reactions are grouped by the subsystem or pathway that their identifiers have in BiGG, VMH, KEGG or MetaCyc, so a group may be only a fragment of its pathway.

reaction | equation | compartment | EC | gene rule | PMID
calcium transport via ABC system | ATP [cytosol] + calcium(2+) [extracellular] + H2O [cytosol] => ADP [cytosol] + calcium(2+) [cytosol] + H+ [cytosol] + phosphate [cytosol] | several | 3.6.3, 3.6.3.8 | - | -
D-lactate dehydrogenase | (R)-lactate + Ubiquinone-8 => pyruvate + Ubiquinol-8 | cytosol | 1.1.2.4 | 0000000.0.peg.1962 | -
L-Lactate dehydrogenase (ubiquinone) | (S)-lactate + Ubiquinone-8 => pyruvate + Ubiquinol-8 | cytosol | 1.1.2.3 | 0000000.0.peg.188 and 0000000.0.peg.2483 | -
L-Lactate dehydrogenase (menaquinone) | (S)-lactate + Menaquinone 8 => Menaquinol 8 + pyruvate | cytosol | 1.1.2.3 | 0000000.0.peg.188 and 0000000.0.peg.2483 | -
succinate dehyrdogenase | FADH2 + Ubiquinone-8 <=> FAD + Ubiquinol-8 | cytosol | 1.3.99.1 | 0000000.0.peg.160 and 0000000.0.peg.161 | -
fumarate reductase | Fumarate + Ubiquinol-8 => Ubiquinone-8 + Succinate | cytosol | 1.3.99.1 | - | -
succinate dehydrogenase (irreversible) | Ubiquinone-8 + Succinate => Fumarate + Ubiquinol-8 | cytosol | 1.3.5.2 | 0000000.0.peg.160 and 0000000.0.peg.161 | -

Genes: 0000000.0.peg.1962, 0000000.0.peg.188, 0000000.0.peg.2483, 0000000.0.peg.160, 0000000.0.peg.161

Subsystem: Oxidative Phosphorylation